Gut microbiome atlas model msp_0938: Synthesis and degradation of ketone bodies
Organism: [Firmicutes] bacterium CAG:536 (metagenomic species pangenome msp_0938)
3 reactions.
The model file names no subsystems; reactions are grouped by the subsystem or pathway that their identifiers have in BiGG, VMH, KEGG or MetaCyc, so a group may be only a fragment of its pathway.

1. (S)-3-Hydroxy-3-methylglutaryl-CoA acetoacetate-lyase, EC 4.1.3.4
   HMG-CoA <-> Acetyl-CoA + Acetoacetate  (cytosol)

2. Succinyl-CoA:3-oxo-acid CoA-transferase, EC 2.8.3.5
   Succinyl-CoA + Acetoacetate <-> Succinate + Acetoacetyl-CoA  (cytosol)

3. (R)-3-Hydroxybutanoate:NAD+ oxidoreductase, EC 1.1.1.30
   NAD + (R)-3-Hydroxybutanoate <-> NADH + H+ + Acetoacetate  (cytosol)